Biotin metabolism in Pantoea agglomerans 299R
Subsystem of Pantoea_agglomerans_299R_SEED_model (roschlec/phdproject), a genome-scale metabolic model of Pantoea agglomerans 299R. It holds 4 reactions and 6 genes.
The model file names no subsystems; reactions are grouped by the subsystem or pathway that their identifiers have in BiGG, VMH, KEGG or MetaCyc, so a group may be only a fragment of its pathway.

- H2O + Biocytin ⇌ L-Lysine + BIOT in the cytosol_0. N6-D-Biotinyl-L-lysine amidohydrolase (EC 3.5.1.12), encoded by fig|6666666.267997.peg.1676 or fig|6666666.267997.peg.1796.
- L-Alanine + H+ + Pimeloyl-CoA → CoA + CO2 + 8-Amino-7-oxononanoate in the cytosol_0. 6 Carboxyhexanoyl CoA L alanine C carboxyhexanoyltransferase decarboxylating (EC 2.3.1.47), encoded by fig|6666666.267997.peg.2168.
- S-Adenosyl-L-methionine + 8-Amino-7-oxononanoate ⇌ 7-8-Diaminononanoate + S-Adenosyl-4-methylthio-2-oxobutanoate in the cytosol_0. S-Adenosyl-L-methionine:8-amino-7-oxononanoate aminotransferase (EC 2.6.1.62), encoded by fig|6666666.267997.peg.2170.
- ATP + CO2 + 7-8-Diaminononanoate → ADP + Phosphate + 3 H+ + Dethiobiotin in the cytosol_0. 7,8-Diaminononanoate:carbon-dioxide cyclo-ligase (EC 6.3.3.3), encoded by fig|6666666.267997.peg.2166 or fig|6666666.267997.peg.3125.